glutamate synthesis in Arabidopsis thaliana
Subsystem of ArabidopsisCoreModel (emilpaulitz/PCM), a genome-scale metabolic model of Arabidopsis thaliana. It holds 4 reactions and 5 genes.

reaction | equation | compartment | EC | gene rule | PMID
Glnase_c | H2O + L-Glutamine => L-Glutamate + Ammonia | cytosol | 3.5.1.2 | PDX2 | -
Glu dehydrogenase | H2O + NADP+ + L-Glutamate <=> NADPH + 2-Oxoglutarate + Ammonia | cytosol | 1.4.1.4 | AT1G51720 | -
Glu dehydrogenase | H+ + NADH + 2-Oxoglutarate + Ammonia => NAD+ + H2O + L-Glutamate | mitochondrion | 1.4.1.3 | GDH1 or GDH2 or GDH3 | -
Glu dehydrogenase | H+ + 2-Oxoglutarate + Ammonia + NADPH <=> H2O + NADP+ + L-Glutamate | mitochondrion | 1.4.1.3 | GDH1 or GDH2 or GDH3 | -

Genes: AT1G51720, PDX2, GDH1, GDH2, GDH3